# Cardiolipin Biosynthesis CL(18:2(9Z,12Z)/22:5(7Z,10Z,13Z,16Z,19Z)/18:4(6Z,9Z,12Z,15Z)/18:4(6Z,9Z,12Z,15Z)) (SMP0659287)

Organism: Rattus norvegicus
Category: Metabolite Pathway / Metabolic

## Summary
Cardiolipin (CL) is an important component of the inner mitochondrial membrane where it constitutes about 20% of the total lipid composition. It is essential for the optimal function of numerous enzymes that are involved in mitochondrial energy metabolism (Wikipedia). Cardiolipin biosynthesis occurs mainly in the mitochondria, but there also exists an alternative synthesis route for CDP-diacylglycerol that takes place in the endoplasmic reticulum. This second route may supplement this pathway. All membrane-localized enzymes are coloured dark green in the image. First, dihydroxyacetone phosphate (or glycerone phosphate) from glycolysis is used by the cytosolic enzyme glycerol-3-phosphate dehydrogenase [NAD(+)] to synthesize sn-glycerol 3-phosphate. Second, the mitochondrial outer membrane enzyme glycerol-3-phosphate acyltransferase esterifies an acyl-group to the sn-1 position of sn-glycerol 3-phosphate to form 1-acyl-sn-glycerol 3-phosphate (lysophosphatidic acid or LPA). Third, the enzyme 1-acyl-sn-glycerol-3-phosphate acyltransferase converts LPA into phosphatidic acid (PA or 1,2-diacyl-sn-glycerol 3-phosphate) by esterifying an acyl-group to the sn-2 position of the glycerol backbone. PA is then transferred to the inner mitochondrial membrane to continue cardiolipin synthesis. Fourth, magnesium-dependent phosphatidate cytidylyltransferase catalyzes the conversion of PA into CDP-diacylglycerol. Fifth, CDP-diacylglycerol--glycerol-3-phosphate 3-phosphatidyltransferase synthesizes phosphatidylglycerophosphate (PGP). Sixth, phosphatidylglycerophosphatase and protein-tyrosine phosphatase dephosphorylates PGP to form phosphatidylglycerol (PG). Last, cardiolipin synthase catalyzes the synthesis of cardiolipin by transferring a phosphatidyl group from a second CDP-diacylglycerol to PG. It requires a divalent metal cation cofactor.

## References
PMID 15057822, PMID 22673903, PMID 15489334, PMID 15632090